Cardiolipin Biosynthesis CL(a-13:0/14:0/i-16:0/20:0) (SMP0675523)

Organism: Rattus norvegicus
Category: Metabolite Pathway / Metabolic
Propagated by homology from SMP0230796

Description
Cardiolipin (CL) is an important component of the inner mitochondrial membrane where it constitutes about 20% of the total lipid composition. It is essential for the optimal function of numerous enzymes that are involved in mitochondrial energy metabolism (Wikipedia). Cardiolipin biosynthesis occurs mainly in the mitochondria, but there also exists an alternative synthesis route for CDP-diacylglycerol that takes place in the endoplasmic reticulum. This second route may supplement this pathway. All membrane-localized enzymes are coloured dark green in the image. First, dihydroxyacetone phosphate (or glycerone phosphate) from glycolysis is used by the cytosolic enzyme glycerol-3-phosphate dehydrogenase [NAD(+)] to synthesize sn-glycerol 3-phosphate. Second, the mitochondrial outer membrane enzyme glycerol-3-phosphate acyltransferase esterifies an acyl-group to the sn-1 position of sn-glycerol 3-phosphate to form 1-acyl-sn-glycerol 3-phosphate (lysophosphatidic acid or LPA). Third, the enzyme 1-acyl-sn-glycerol-3-phosphate acyltransferase converts LPA into phosphatidic acid (PA or 1,2-diacyl-sn-glycerol 3-phosphate) by esterifying an acyl-group to the sn-2 position of the glycerol backbone. PA is then transferred to the inner mitochondrial membrane to continue cardiolipin synthesis. Fourth, magnesium-dependent phosphatidate cytidylyltransferase catalyzes the conversion of PA into CDP-diacylglycerol. Fifth, CDP-diacylglycerol--glycerol-3-phosphate 3-phosphatidyltransferase synthesizes phosphatidylglycerophosphate (PGP). Sixth, phosphatidylglycerophosphatase and protein-tyrosine phosphatase dephosphorylates PGP to form phosphatidylglycerol (PG). Last, cardiolipin synthase catalyzes the synthesis of cardiolipin by transferring a phosphatidyl group from a second CDP-diacylglycerol to PG. It requires a divalent metal cation cofactor.

References
PMID 15057822, PMID 22673903, PMID 15489334, PMID 15632090